A KEGG organism pathway
Organism: Acidovorax sp. KKS102 (Prokaryotes > Bacteria > Betaproteobacteria > Acidovorax)
Projected from a reference pathway through KEGG orthologs, so not all of it need apply to this organism.

[Reaction sequence 1]
1. Acetyl-[acyl-carrier protein] + Malonyl-[acyl-carrier protein] => Acetoacetyl-[acp]. Acetyl-[acyl-carrier protein] + Malonyl-[acyl-carrier protein] <=> Acetoacetyl-[acp] + CO2 + Acyl-carrier protein (R04355, EC 2.3.1.179, 2.3.1.41). Catalysed by 3-oxoacyl-[acyl-carrier-protein] synthase I: C380_03000; 3-oxoacyl-[acyl-carrier-protein] synthase II: C380_07210, C380_20265.
2. Acetoacetyl-[acp] => (3R)-3-Hydroxybutanoyl-[acyl-carrier protein]. (3R)-3-Hydroxybutanoyl-[acyl-carrier protein] + NADP+ <=> Acetoacetyl-[acp] + NADPH + H+ (R04533, EC 1.1.1.100). Catalysed by 3-oxoacyl-[acyl-carrier protein] reductase: C380_06550, C380_07200, fabG (C380_09455), C380_22905.
3. (3R)-3-Hydroxybutanoyl-[acyl-carrier protein] => But-2-enoyl-[acyl-carrier protein]. (3R)-3-Hydroxybutanoyl-[acyl-carrier protein] <=> But-2-enoyl-[acyl-carrier protein] + H2O (R04428, EC 4.2.1.59). Catalysed by 3-hydroxyacyl-[acyl-carrier protein] dehydratase / trans-2-decenoyl-[acyl-carrier protein] isomerase: C380_02995; 3-hydroxyacyl-[acyl-carrier-protein] dehydratase: fabZ (C380_09155).
4. But-2-enoyl-[acyl-carrier protein] => Butyryl-[acp]. Butyryl-[acp] + NAD+ <=> But-2-enoyl-[acyl-carrier protein] + NADH + H+ (R04429, EC 1.3.1.9). Catalysed by enoyl-[acyl-carrier protein] reductase I: C380_14885; enoyl-[acyl-carrier protein] reductase II: C380_16705. Alternatively: Butyryl-[acp] + NADP+ <=> But-2-enoyl-[acyl-carrier protein] + NADPH + H+ (R04430, EC 1.3.1.10). Catalysed by enoyl-[acyl-carrier protein] reductase I: C380_14885.
5. Butyryl-[acp] + Malonyl-[acyl-carrier protein] => 3-Oxohexanoyl-[acp]. Butyryl-[acp] + Malonyl-[acyl-carrier protein] <=> 3-Oxohexanoyl-[acp] + CO2 + Acyl-carrier protein (R04952, EC 2.3.1.179, 2.3.1.41). Catalysed by 3-oxoacyl-[acyl-carrier-protein] synthase I: C380_03000; 3-oxoacyl-[acyl-carrier-protein] synthase II: C380_07210, C380_20265.
6. 3-Oxohexanoyl-[acp] => (3R)-3-Hydroxyhexanoyl-[acyl-carrier protein]. (3R)-3-Hydroxyhexanoyl-[acyl-carrier protein] + NADP+ <=> 3-Oxohexanoyl-[acp] + NADPH + H+ (R04953, EC 1.1.1.100). Catalysed by 3-oxoacyl-[acyl-carrier protein] reductase: C380_06550, C380_07200, fabG, C380_22905.
7. (3R)-3-Hydroxyhexanoyl-[acyl-carrier protein] => trans-Hex-2-enoyl-[acp]. (3R)-3-Hydroxyhexanoyl-[acyl-carrier protein] <=> trans-Hex-2-enoyl-[acp] + H2O (R04954, EC 4.2.1.59). Catalysed by 3-hydroxyacyl-[acyl-carrier protein] dehydratase / trans-2-decenoyl-[acyl-carrier protein] isomerase: C380_02995; 3-hydroxyacyl-[acyl-carrier-protein] dehydratase: fabZ.
8. trans-Hex-2-enoyl-[acp] => Hexanoyl-[acp]. Hexanoyl-[acp] + NAD+ <=> trans-Hex-2-enoyl-[acp] + NADH + H+ (R04955, EC 1.3.1.9). Catalysed by enoyl-[acyl-carrier protein] reductase I: C380_14885; enoyl-[acyl-carrier protein] reductase II: C380_16705. Alternatively: Hexanoyl-[acp] + NADP+ <=> trans-Hex-2-enoyl-[acp] + NADPH + H+ (R04956, EC 1.3.1.10). Catalysed by enoyl-[acyl-carrier protein] reductase I: C380_14885.
9. Hexanoyl-[acp] + Malonyl-[acyl-carrier protein] => 3-Oxooctanoyl-[acp]. Hexanoyl-[acp] + Malonyl-[acyl-carrier protein] <=> 3-Oxooctanoyl-[acp] + CO2 + Acyl-carrier protein (R04957, EC 2.3.1.179, 2.3.1.41). Catalysed by 3-oxoacyl-[acyl-carrier-protein] synthase I: C380_03000; 3-oxoacyl-[acyl-carrier-protein] synthase II: C380_07210, C380_20265.
10. 3-Oxooctanoyl-[acp] => (3R)-3-Hydroxyoctanoyl-[acyl-carrier protein]. (3R)-3-Hydroxyoctanoyl-[acyl-carrier protein] + NADP+ <=> 3-Oxooctanoyl-[acp] + NADPH + H+ (R04536, EC 1.1.1.100). Catalysed by 3-oxoacyl-[acyl-carrier protein] reductase: C380_06550, C380_07200, fabG, C380_22905.
11. (3R)-3-Hydroxyoctanoyl-[acyl-carrier protein] => trans-Oct-2-enoyl-[acp]. (3R)-3-Hydroxyoctanoyl-[acyl-carrier protein] <=> trans-Oct-2-enoyl-[acp] + H2O (R04537, EC 4.2.1.59). Catalysed by 3-hydroxyacyl-[acyl-carrier protein] dehydratase / trans-2-decenoyl-[acyl-carrier protein] isomerase: C380_02995; 3-hydroxyacyl-[acyl-carrier-protein] dehydratase: fabZ.
12. trans-Oct-2-enoyl-[acp] => Octanoyl-[acp]. Octanoyl-[acp] + NAD+ <=> trans-Oct-2-enoyl-[acp] + NADH + H+ (R04958, EC 1.3.1.9). Catalysed by enoyl-[acyl-carrier protein] reductase I: C380_14885; enoyl-[acyl-carrier protein] reductase II: C380_16705. Alternatively: Octanoyl-[acp] + NADP+ <=> trans-Oct-2-enoyl-[acp] + NADPH + H+ (R04959, EC 1.3.1.10). Catalysed by enoyl-[acyl-carrier protein] reductase I: C380_14885.
13. Octanoyl-[acp] + Malonyl-[acyl-carrier protein] => 3-Oxodecanoyl-[acp]. Octanoyl-[acp] + Malonyl-[acyl-carrier protein] <=> 3-Oxodecanoyl-[acp] + CO2 + Acyl-carrier protein (R04960, EC 2.3.1.179, 2.3.1.41). Catalysed by 3-oxoacyl-[acyl-carrier-protein] synthase I: C380_03000; 3-oxoacyl-[acyl-carrier-protein] synthase II: C380_07210, C380_20265.
14. 3-Oxodecanoyl-[acp] => (3R)-3-Hydroxydecanoyl-[acyl-carrier protein]. (3R)-3-Hydroxydecanoyl-[acyl-carrier protein] + NADP+ <=> 3-Oxodecanoyl-[acp] + NADPH (R04534, EC 1.1.1.100). Catalysed by 3-oxoacyl-[acyl-carrier protein] reductase: C380_06550, C380_07200, fabG, C380_22905.
15. (3R)-3-Hydroxydecanoyl-[acyl-carrier protein] => trans-Dec-2-enoyl-[acp]. (3R)-3-Hydroxydecanoyl-[acyl-carrier protein] <=> trans-Dec-2-enoyl-[acp] + H2O (R04535, EC 4.2.1.59). Catalysed by 3-hydroxyacyl-[acyl-carrier protein] dehydratase / trans-2-decenoyl-[acyl-carrier protein] isomerase: C380_02995; 3-hydroxyacyl-[acyl-carrier-protein] dehydratase: fabZ.
16. trans-Dec-2-enoyl-[acp] => Decanoyl-[acp]. Decanoyl-[acp] + NAD+ <=> trans-Dec-2-enoyl-[acp] + NADH + H+ (R04961, EC 1.3.1.9). Catalysed by enoyl-[acyl-carrier protein] reductase I: C380_14885; enoyl-[acyl-carrier protein] reductase II: C380_16705. Alternatively: Decanoyl-[acp] + NADP+ <=> trans-Dec-2-enoyl-[acp] + NADPH + H+ (R04962, EC 1.3.1.10). Catalysed by enoyl-[acyl-carrier protein] reductase I: C380_14885.
17. Decanoyl-[acp] + Malonyl-[acyl-carrier protein] => 3-Oxododecanoyl-[acp]. Decanoyl-[acp] + Malonyl-[acyl-carrier protein] <=> 3-Oxododecanoyl-[acp] + CO2 + Acyl-carrier protein (R04963, EC 2.3.1.179, 2.3.1.41). Catalysed by 3-oxoacyl-[acyl-carrier-protein] synthase I: C380_03000; 3-oxoacyl-[acyl-carrier-protein] synthase II: C380_07210, C380_20265.
18. 3-Oxododecanoyl-[acp] => (3R)-3-Hydroxydodecanoyl-[acyl-carrier protein]. (3R)-3-Hydroxydodecanoyl-[acyl-carrier protein] + NADP+ <=> 3-Oxododecanoyl-[acp] + NADPH + H+ (R04964, EC 1.1.1.100). Catalysed by 3-oxoacyl-[acyl-carrier protein] reductase: C380_06550, C380_07200, fabG, C380_22905.
19. (3R)-3-Hydroxydodecanoyl-[acyl-carrier protein] => trans-Dodec-2-enoyl-[acp]. (3R)-3-Hydroxydodecanoyl-[acyl-carrier protein] <=> trans-Dodec-2-enoyl-[acp] + H2O (R04965, EC 4.2.1.59). Catalysed by 3-hydroxyacyl-[acyl-carrier protein] dehydratase / trans-2-decenoyl-[acyl-carrier protein] isomerase: C380_02995; 3-hydroxyacyl-[acyl-carrier-protein] dehydratase: fabZ.
20. trans-Dodec-2-enoyl-[acp] => Dodecanoyl-[acyl-carrier protein]. Dodecanoyl-[acyl-carrier protein] + NAD+ <=> trans-Dodec-2-enoyl-[acp] + NADH + H+ (R04724, EC 1.3.1.9). Catalysed by enoyl-[acyl-carrier protein] reductase I: C380_14885; enoyl-[acyl-carrier protein] reductase II: C380_16705. Alternatively: Dodecanoyl-[acyl-carrier protein] + NADP+ <=> trans-Dodec-2-enoyl-[acp] + NADPH + H+ (R04725, EC 1.3.1.10). Catalysed by enoyl-[acyl-carrier protein] reductase I: C380_14885.
21. Dodecanoyl-[acyl-carrier protein] + Malonyl-[acyl-carrier protein] => 3-Oxotetradecanoyl-[acp]. Dodecanoyl-[acyl-carrier protein] + Malonyl-[acyl-carrier protein] <=> 3-Oxotetradecanoyl-[acp] + CO2 + Acyl-carrier protein (R04726, EC 2.3.1.179, 2.3.1.41). Catalysed by 3-oxoacyl-[acyl-carrier-protein] synthase I: C380_03000; 3-oxoacyl-[acyl-carrier-protein] synthase II: C380_07210, C380_20265.
22. 3-Oxotetradecanoyl-[acp] => (3R)-3-Hydroxytetradecanoyl-[acyl-carrier protein]. (3R)-3-Hydroxytetradecanoyl-[acyl-carrier protein] + NADP+ <=> 3-Oxotetradecanoyl-[acp] + NADPH + H+ (R04566, EC 1.1.1.100). Catalysed by 3-oxoacyl-[acyl-carrier protein] reductase: C380_06550, C380_07200, fabG, C380_22905.
23. (3R)-3-Hydroxytetradecanoyl-[acyl-carrier protein] => trans-Tetradec-2-enoyl-[acp]. (3R)-3-Hydroxytetradecanoyl-[acyl-carrier protein] <=> trans-Tetradec-2-enoyl-[acp] + H2O (R04568, EC 4.2.1.59). Catalysed by 3-hydroxyacyl-[acyl-carrier protein] dehydratase / trans-2-decenoyl-[acyl-carrier protein] isomerase: C380_02995; 3-hydroxyacyl-[acyl-carrier-protein] dehydratase: fabZ.
24. trans-Tetradec-2-enoyl-[acp] => Tetradecanoyl-[acp]. Tetradecanoyl-[acp] + NAD+ <=> trans-Tetradec-2-enoyl-[acp] + NADH + H+ (R04966, EC 1.3.1.9). Catalysed by enoyl-[acyl-carrier protein] reductase I: C380_14885; enoyl-[acyl-carrier protein] reductase II: C380_16705. Alternatively: Tetradecanoyl-[acp] + NADP+ <=> trans-Tetradec-2-enoyl-[acp] + NADPH + H+ (R04967, EC 1.3.1.10). Catalysed by enoyl-[acyl-carrier protein] reductase I: C380_14885.
25. Tetradecanoyl-[acp] + Malonyl-[acyl-carrier protein] => 3-Oxohexadecanoyl-[acp]. Tetradecanoyl-[acp] + Malonyl-[acyl-carrier protein] <=> 3-Oxohexadecanoyl-[acp] + CO2 + Acyl-carrier protein (R04968, EC 2.3.1.179, 2.3.1.41). Catalysed by 3-oxoacyl-[acyl-carrier-protein] synthase I: C380_03000; 3-oxoacyl-[acyl-carrier-protein] synthase II: C380_07210, C380_20265.
26. 3-Oxohexadecanoyl-[acp] => (3R)-3-Hydroxypalmitoyl-[acyl-carrier protein]. (3R)-3-Hydroxypalmitoyl-[acyl-carrier protein] + NADP+ <=> 3-Oxohexadecanoyl-[acp] + NADPH + H+ (R04543, EC 1.1.1.100). Catalysed by 3-oxoacyl-[acyl-carrier protein] reductase: C380_06550, C380_07200, fabG, C380_22905.
27. (3R)-3-Hydroxypalmitoyl-[acyl-carrier protein] => trans-Hexadec-2-enoyl-[acp]. (3R)-3-Hydroxypalmitoyl-[acyl-carrier protein] <=> trans-Hexadec-2-enoyl-[acp] + H2O (R04544, EC 4.2.1.59). Catalysed by 3-hydroxyacyl-[acyl-carrier protein] dehydratase / trans-2-decenoyl-[acyl-carrier protein] isomerase: C380_02995; 3-hydroxyacyl-[acyl-carrier-protein] dehydratase: fabZ.
28. trans-Hexadec-2-enoyl-[acp] => Hexadecanoyl-[acp]. Hexadecanoyl-[acp] + NAD+ <=> trans-Hexadec-2-enoyl-[acp] + NADH + H+ (R04969, EC 1.3.1.9). Catalysed by enoyl-[acyl-carrier protein] reductase I: C380_14885; enoyl-[acyl-carrier protein] reductase II: C380_16705. Alternatively: Hexadecanoyl-[acp] + NADP+ <=> trans-Hexadec-2-enoyl-[acp] + NADPH + H+ (R04970, EC 1.3.1.10). Catalysed by enoyl-[acyl-carrier protein] reductase I: C380_14885.

[Reaction sequence 2]
1. Palmitoyl-CoA => trans-Hexadec-2-enoyl-CoA. Palmitoyl-CoA + FAD <=> trans-Hexadec-2-enoyl-CoA + FADH2 (R01279, EC 1.3.8.7, 1.3.8.8). Catalysed by acyl-CoA dehydrogenase: C380_02645, C380_03340, C380_10100, C380_14465, C380_23705; long-chain-acyl-CoA dehydrogenase: C380_03375.
2. trans-Hexadec-2-enoyl-CoA <=> (S)-3-Hydroxyhexadecanoyl-CoA. (S)-3-Hydroxyhexadecanoyl-CoA <=> trans-Hexadec-2-enoyl-CoA + H2O (R04738, EC 4.2.1.17). Catalysed by enoyl-CoA hydratase: C380_19765; 3-hydroxyacyl-CoA dehydrogenase / enoyl-CoA hydratase / 3-hydroxybutyryl-CoA epimerase: C380_03360.
3. (S)-3-Hydroxyhexadecanoyl-CoA <=> 3-Oxopalmitoyl-CoA. (S)-3-Hydroxyhexadecanoyl-CoA + NAD+ <=> 3-Oxopalmitoyl-CoA + NADH + H+ (R04737, EC 1.1.1.35). Catalysed by 3-hydroxyacyl-CoA dehydrogenase / enoyl-CoA hydratase / 3-hydroxybutyryl-CoA epimerase: C380_03360; 3-hydroxyacyl-CoA dehydrogenase: C380_03275, C380_03935, C380_13375.
4. 3-Oxopalmitoyl-CoA <=> Tetradecanoyl-CoA + Acetyl-CoA. Tetradecanoyl-CoA + Acetyl-CoA <=> CoA + 3-Oxopalmitoyl-CoA (R03991, EC 2.3.1.16). Catalysed by acetyl-CoA acyltransferase: C380_03285, C380_14480.
5. Tetradecanoyl-CoA => trans-Tetradec-2-enoyl-CoA. Tetradecanoyl-CoA + FAD <=> trans-Tetradec-2-enoyl-CoA + FADH2 (R03990, EC 1.3.8.7, 1.3.8.8). Catalysed by acyl-CoA dehydrogenase: C380_02645, C380_03340, C380_10100, C380_14465, C380_23705; long-chain-acyl-CoA dehydrogenase: C380_03375.
6. trans-Tetradec-2-enoyl-CoA <=> (S)-3-Hydroxytetradecanoyl-CoA. (S)-3-Hydroxytetradecanoyl-CoA <=> trans-Tetradec-2-enoyl-CoA + H2O (R04740, EC 4.2.1.17). Catalysed by enoyl-CoA hydratase: C380_19765; 3-hydroxyacyl-CoA dehydrogenase / enoyl-CoA hydratase / 3-hydroxybutyryl-CoA epimerase: C380_03360.
7. (S)-3-Hydroxytetradecanoyl-CoA <=> 3-Oxotetradecanoyl-CoA. (S)-3-Hydroxytetradecanoyl-CoA + NAD+ <=> 3-Oxotetradecanoyl-CoA + NADH (R04739, EC 1.1.1.35). Catalysed by 3-hydroxyacyl-CoA dehydrogenase / enoyl-CoA hydratase / 3-hydroxybutyryl-CoA epimerase: C380_03360; 3-hydroxyacyl-CoA dehydrogenase: C380_03275, C380_03935, C380_13375.
8. 3-Oxotetradecanoyl-CoA <=> Lauroyl-CoA + Acetyl-CoA. Lauroyl-CoA + Acetyl-CoA <=> CoA + 3-Oxotetradecanoyl-CoA (R03858, EC 2.3.1.16). Catalysed by acetyl-CoA acyltransferase: C380_03285, C380_14480.
9. Lauroyl-CoA => 2-trans-Dodecenoyl-CoA. Lauroyl-CoA + FAD <=> 2-trans-Dodecenoyl-CoA + FADH2 (R03857, EC 1.3.8.7, 1.3.8.8). Catalysed by acyl-CoA dehydrogenase: C380_02645, C380_03340, C380_10100, C380_14465, C380_23705; long-chain-acyl-CoA dehydrogenase: C380_03375.
10. 2-trans-Dodecenoyl-CoA <=> (S)-3-Hydroxydodecanoyl-CoA. (S)-3-Hydroxydodecanoyl-CoA <=> 2-trans-Dodecenoyl-CoA + H2O (R04170, EC 4.2.1.17). Catalysed by enoyl-CoA hydratase: C380_19765; 3-hydroxyacyl-CoA dehydrogenase / enoyl-CoA hydratase / 3-hydroxybutyryl-CoA epimerase: C380_03360.
11. (S)-3-Hydroxydodecanoyl-CoA <=> 3-Oxododecanoyl-CoA. (S)-3-Hydroxydodecanoyl-CoA + NAD+ <=> 3-Oxododecanoyl-CoA + NADH + H+ (R04741, EC 1.1.1.35). Catalysed by 3-hydroxyacyl-CoA dehydrogenase / enoyl-CoA hydratase / 3-hydroxybutyryl-CoA epimerase: C380_03360; 3-hydroxyacyl-CoA dehydrogenase: C380_03275, C380_03935, C380_13375.
12. 3-Oxododecanoyl-CoA <=> Decanoyl-CoA + Acetyl-CoA. Decanoyl-CoA + Acetyl-CoA <=> CoA + 3-Oxododecanoyl-CoA (R04742, EC 2.3.1.16). Catalysed by acetyl-CoA acyltransferase: C380_03285, C380_14480.
13. Decanoyl-CoA => trans-Dec-2-enoyl-CoA. Decanoyl-CoA + FAD <=> trans-Dec-2-enoyl-CoA + FADH2 (R04754, EC 1.3.8.7, 1.3.8.8). Catalysed by acyl-CoA dehydrogenase: C380_02645, C380_03340, C380_10100, C380_14465, C380_23705; long-chain-acyl-CoA dehydrogenase: C380_03375.
14. trans-Dec-2-enoyl-CoA <=> (S)-Hydroxydecanoyl-CoA. (S)-Hydroxydecanoyl-CoA <=> trans-Dec-2-enoyl-CoA + H2O (R04744, EC 4.2.1.17). Catalysed by enoyl-CoA hydratase: C380_19765; 3-hydroxyacyl-CoA dehydrogenase / enoyl-CoA hydratase / 3-hydroxybutyryl-CoA epimerase: C380_03360.
15. (S)-Hydroxydecanoyl-CoA <=> 3-Oxodecanoyl-CoA. (S)-Hydroxydecanoyl-CoA + NAD+ <=> 3-Oxodecanoyl-CoA + NADH + H+ (R04743, EC 1.1.1.35). Catalysed by 3-hydroxyacyl-CoA dehydrogenase: C380_03275, C380_03935, C380_13375.
16. 3-Oxodecanoyl-CoA <=> Octanoyl-CoA + Acetyl-CoA. Octanoyl-CoA + Acetyl-CoA <=> CoA + 3-Oxodecanoyl-CoA (R03778, EC 2.3.1.16). Catalysed by acetyl-CoA acyltransferase: C380_03285, C380_14480.
17. Octanoyl-CoA => trans-Oct-2-enoyl-CoA. Octanoyl-CoA + FAD <=> trans-Oct-2-enoyl-CoA + FADH2 (R03777, EC 1.3.8.7, 1.3.8.8). Catalysed by acyl-CoA dehydrogenase: C380_02645, C380_03340, C380_10100, C380_14465, C380_23705; long-chain-acyl-CoA dehydrogenase: C380_03375.
18. trans-Oct-2-enoyl-CoA <=> (S)-3-Hydroxyoctanoyl-CoA. (S)-3-Hydroxyoctanoyl-CoA <=> trans-Oct-2-enoyl-CoA + H2O (R04746, EC 4.2.1.17). Catalysed by enoyl-CoA hydratase: C380_19765; 3-hydroxyacyl-CoA dehydrogenase / enoyl-CoA hydratase / 3-hydroxybutyryl-CoA epimerase: C380_03360.
19. (S)-3-Hydroxyoctanoyl-CoA <=> 3-Oxooctanoyl-CoA. (S)-3-Hydroxyoctanoyl-CoA + NAD+ <=> 3-Oxooctanoyl-CoA + NADH + H+ (R04745, EC 1.1.1.35). Catalysed by 3-hydroxyacyl-CoA dehydrogenase / enoyl-CoA hydratase / 3-hydroxybutyryl-CoA epimerase: C380_03360; 3-hydroxyacyl-CoA dehydrogenase: C380_03275, C380_03935, C380_13375.
20. 3-Oxooctanoyl-CoA <=> Hexanoyl-CoA + Acetyl-CoA. Hexanoyl-CoA + Acetyl-CoA <=> CoA + 3-Oxooctanoyl-CoA (R04747, EC 2.3.1.16). Catalysed by acetyl-CoA acyltransferase: C380_03285, C380_14480.
21. Hexanoyl-CoA => trans-Hex-2-enoyl-CoA. Hexanoyl-CoA + FAD <=> trans-Hex-2-enoyl-CoA + FADH2 (R04751, EC 1.3.8.1, 1.3.8.7, 1.3.8.8). Catalysed by butyryl-CoA dehydrogenase: C380_20645; acyl-CoA dehydrogenase: C380_02645, C380_03340, C380_10100, C380_14465, C380_23705; long-chain-acyl-CoA dehydrogenase: C380_03375.
22. trans-Hex-2-enoyl-CoA <=> (S)-Hydroxyhexanoyl-CoA. (S)-Hydroxyhexanoyl-CoA <=> trans-Hex-2-enoyl-CoA + H2O (R04749, EC 4.2.1.17). Catalysed by enoyl-CoA hydratase: C380_19765; 3-hydroxyacyl-CoA dehydrogenase / enoyl-CoA hydratase / 3-hydroxybutyryl-CoA epimerase: C380_03360.
23. (S)-Hydroxyhexanoyl-CoA <=> 3-Oxohexanoyl-CoA. (S)-Hydroxyhexanoyl-CoA + NAD+ <=> 3-Oxohexanoyl-CoA + NADH + H+ (R04748, EC 1.1.1.35). Catalysed by 3-hydroxyacyl-CoA dehydrogenase / enoyl-CoA hydratase / 3-hydroxybutyryl-CoA epimerase: C380_03360; 3-hydroxyacyl-CoA dehydrogenase: C380_03275, C380_03935, C380_13375.
24. 3-Oxohexanoyl-CoA <=> Butanoyl-CoA + Acetyl-CoA. Acetyl-CoA + Butanoyl-CoA <=> CoA + 3-Oxohexanoyl-CoA (R01177, EC 2.3.1.16, 2.3.1.9). Catalysed by acetyl-CoA C-acetyltransferase: C380_03365, C380_03940, C380_12285, C380_13370, C380_20075, C380_20660, C380_21420; acetyl-CoA acyltransferase: C380_03285, C380_14480.
25. Butanoyl-CoA <=> Crotonoyl-CoA. Butanoyl-CoA + FAD <=> FADH2 + Crotonoyl-CoA (R01175, EC 1.3.8.1, 1.3.8.7). Catalysed by butyryl-CoA dehydrogenase: C380_20645; acyl-CoA dehydrogenase: C380_02645, C380_03340, C380_10100, C380_14465, C380_23705.
26. Crotonoyl-CoA <=> (S)-3-Hydroxybutanoyl-CoA. (S)-3-Hydroxybutanoyl-CoA <=> Crotonoyl-CoA + H2O (R03026, EC 4.2.1.17). Catalysed by enoyl-CoA hydratase: C380_19765; 3-hydroxyacyl-CoA dehydrogenase / enoyl-CoA hydratase / 3-hydroxybutyryl-CoA epimerase: C380_03360.
27. (S)-3-Hydroxybutanoyl-CoA <=> Acetoacetyl-CoA. (S)-3-Hydroxybutanoyl-CoA + NAD+ <=> Acetoacetyl-CoA + NADH + H+ (R01975, EC 1.1.1.35). Catalysed by 3-hydroxyacyl-CoA dehydrogenase / enoyl-CoA hydratase / 3-hydroxybutyryl-CoA epimerase: C380_03360; 3-hydroxyacyl-CoA dehydrogenase: C380_03275, C380_03935, C380_13375.
28. Acetoacetyl-CoA <=> Acetyl-CoA. 2 Acetyl-CoA <=> CoA + Acetoacetyl-CoA (R00238, EC 2.3.1.16, 2.3.1.9). Catalysed by acetyl-CoA C-acetyltransferase: C380_03365, C380_03940, C380_12285, C380_13370, C380_20075, C380_20660, C380_21420; acetyl-CoA acyltransferase: C380_03285, C380_14480.

[Reaction sequence 3 (genes listed for only part of it)]
1. Acetyl-CoA => Malonyl-CoA. ATP + Acetyl-CoA + HCO3- <=> ADP + Orthophosphate + Malonyl-CoA (R00742, EC 6.4.1.2). Catalysed by acetyl-CoA carboxylase, biotin carboxylase subunit: C380_19865; acetyl-CoA carboxylase carboxyl transferase subunit alpha: C380_16460; acetyl-CoA carboxylase carboxyl transferase subunit beta: C380_07415; acetyl-CoA carboxylase biotin carboxyl carrier protein: C380_19870.
2. Malonyl-CoA => Malonyl-[acyl-carrier protein]. Malonyl-CoA + Acyl-carrier protein <=> CoA + Malonyl-[acyl-carrier protein] (R01626, EC 2.3.1.39). Catalysed by [acyl-carrier-protein] S-malonyltransferase: C380_07195.
3. From the substrate of step 1: Acetyl-CoA => Acetyl-[acyl-carrier protein]. Reaction R01624. No gene is listed for this step.
4. Acetyl-[acyl-carrier protein] + Malonyl-[acyl-carrier protein] => Acetoacetyl-[acp]. Reaction R04355 (C380_03000, C380_07210, C380_20265), as in step 1 of reaction sequence 1.
Alternative to steps 3-4: Acetyl-CoA + Malonyl-[acyl-carrier protein] => Acetoacetyl-[acp]. Acetyl-CoA + Malonyl-[acyl-carrier protein] <=> Acetoacetyl-[acp] + CoA + CO2 (R10707, EC 2.3.1.180). Catalysed by 3-oxoacyl-[acyl-carrier-protein] synthase III: C380_07190.

[Further reactions]
Hexadecanoic acid => Palmitoyl-CoA. ATP + Hexadecanoic acid + CoA <=> AMP + Palmitoyl-CoA + Diphosphate (R01280, EC 6.2.1.3). Catalysed by long-chain-fatty-acid---CoA ligase: C380_00030, C380_00325, C380_02255, C380_02710, C380_03385, C380_12105, C380_21045, C380_22580.
Hexadecanoyl-[acp] => 3-Oxostearoyl-[acp]. Hexadecanoyl-[acp] + Malonyl-[acyl-carrier protein] <=> 3-Oxostearoyl-[acp] + Acyl-carrier protein + CO2 (R07762, EC 2.3.1.179, 2.3.1.41). Catalysed by 3-oxoacyl-[acyl-carrier-protein] synthase I: C380_03000; 3-oxoacyl-[acyl-carrier-protein] synthase II: C380_07210, C380_20265.
3-Oxostearoyl-[acp] => (3R)-3-Hydroxyoctadecanoyl-[acyl-carrier protein]. 3-Oxostearoyl-[acp] + NADPH + H+ <=> (3R)-3-Hydroxyoctadecanoyl-[acyl-carrier protein] + NADP+ (R07763, EC 1.1.1.100). Catalysed by 3-oxoacyl-[acyl-carrier protein] reductase: C380_06550, C380_07200, fabG, C380_22905.
(3R)-3-Hydroxyoctadecanoyl-[acyl-carrier protein] => (2E)-Octadecenoyl-[acp]. (3R)-3-Hydroxyoctadecanoyl-[acyl-carrier protein] <=> (2E)-Octadecenoyl-[acp] + H2O (R07764, EC 2.3.1.-, 4.2.1.-). Catalysed by 3-hydroxyacyl-[acyl-carrier-protein] dehydratase: fabZ.
(2E)-Octadecenoyl-[acp] => Octadecanoyl-[acyl-carrier protein]. (2E)-Octadecenoyl-[acp] + NADH + H+ <=> Octadecanoyl-[acyl-carrier protein] + NAD+ (R07765, EC 1.3.1.9). Catalysed by enoyl-[acyl-carrier protein] reductase I: C380_14885; enoyl-[acyl-carrier protein] reductase II: C380_16705.
Links Stearoyl-CoA and Oleoyl-CoA. Stearoyl-CoA + 2 Ferrocytochrome b5 + Oxygen + 2 H+ <=> Oleoyl-CoA + 2 Ferricytochrome b5 + 2 H2O (R02222, EC 1.14.19.1). Catalysed by stearoyl-CoA desaturase (Delta-9 desaturase): C380_06665.

The pathway described above: Fatty acid metabolism - Acidovorax sp. KKS102
KEGG pathway ack01212
Class: Pathway map

[Modules complete in this genome]
beta-Oxidation, acyl-CoA synthesis (M00086)
Fatty acid biosynthesis, initiation (M00082)
Fatty acid biosynthesis, elongation (M00083)
beta-Oxidation (M00087)
